Biosynthesis of type II polyketide products in Natranaerobius thermophilus (strain ATCC BAA-1301 / DSM 18059 / JW/NM-WN-LF)
Subsystem of Path2Models BMID000000140598, a genome-scale metabolic model of Natranaerobius thermophilus (strain ATCC BAA-1301 / DSM 18059 / JW/NM-WN-LF). It holds 1 reaction and 7 genes.
The model assigns no subsystems; reactions are grouped by the KEGG pathway of their KEGG reaction, so a group may be only a fragment of its pathway. Arrows are two-way because the pipeline did not curate directions.

reaction | equation | compartment | EC | gene rule | PMID
FMNH2:NAD+ oxidoreductase | 2 H(+) + NADH(2-) + flavin mononucleotide <-> FMNH2 + NAD(+) | intracellular | 1.5.1.-, 1.5.1.29, 1.5.1.39, 1.5.1.41, 1.5.1.42 | MetaCyc_GHRL_797_MONOMER or MetaCyc_GHRL_994_MONOMER or MetaCyc_GHRL_1048_MONOMER or MetaCyc_GHRL_1893_MONOMER or MetaCyc_GHRL_2414_MONOMER or MetaCyc_GHRL_2490_MONOMER or MetaCyc_GHRL_2632_MONOMER | -